AGORA2 Salmonella enterica subsp enterica serovar Enteritidis str SL909: Vitamin B2 metabolism
Organism: Salmonella enterica subsp enterica serovar Enteritidis str SL909
15 reactions and 16 genes.

reaction | equation | compartment | EC | gene rule | PMID
DB4PS: 3,4-Dihydroxy-2-butanone-4-phosphate synthase | D-ribulose 5-phosphate(2-) -> 3,4-dihydroxy-2-butanone 4-phosphate + Formate + proton | cytosol | 4.1.99.12 | 925132.3.2395_6.peg | -
RBFSa: riboflavin synthase | 4-(1-D-Ribitylamino)-5-aminouracil + 3,4-dihydroxy-2-butanone 4-phosphate -> 6,7-Dimethyl-8-(1-D-ribityl)lumazine + 2 Water + hydrogenphosphate | cytosol | 2.5.1.9 | 925132.3.4456_8.peg | -
RBFSb: riboflavin synthase | 2 6,7-Dimethyl-8-(1-D-ribityl)lumazine -> 4-(1-D-Ribitylamino)-5-aminouracil + Riboflavin | cytosol | 2.5.1.9 | 925132.3.1806_10.peg | -
RBF5PT: CTP:riboflavin 5-phosphotransferase | CTP + Riboflavin <-> CDP + FMN + proton | cytosol | - | WP_000706464.1 | -
ACP1_FMN_: Acid Phosphatase (FMN) | FMN + Water -> hydrogenphosphate + Riboflavin | cytosol | 3.1.3.2 | WP_000217902.1 or WP_000985570.1 | -
RBFK: Riboflavin Kinase | ATP + Riboflavin -> ADP + FMN + proton | cytosol | 2.7.1.26 | 925132.3.2047_19_17.peg | -
FMNAT: FMN Adenylyltransferase | ATP + FMN + proton -> Flavin adenine dinucleotide oxidized + Diphosphate | cytosol | 2.7.7.2 | 925132.3.2047_19_17.peg | -
DHPPDA2: diaminohydroxyphosphoribosylaminopryrimidine deaminase (25drapp) | 2,5-Diamino-6-(ribosylamino)-4-(3H)-pyrimidinone 5-phosphate + Water + proton -> 5-Amino-6-(5-phosphoribosylamino)uracil + Ammonium | cytosol | 3.5.4.26 | 925132.3.4455_2_5.peg | -
APRAUR: 5-amino-6-(5-phosphoribosylamino)uracil reductase | 5-Amino-6-(5-phosphoribosylamino)uracil + proton + Nicotinamide adenine dinucleotide phosphate - reduced -> 5-Amino-6-(5-phosphoribitylamino)uracil + Nicotinamide adenine dinucleotide phosphate | cytosol | 1.1.1.193 | 925132.3.4455_2_5.peg | -
PMDPHT: pyrimidine phosphatase | 5-Amino-6-(5-phosphoribitylamino)uracil + Water -> 4-(1-D-Ribitylamino)-5-aminouracil + hydrogenphosphate | cytosol | 3.1.3.- | - | -
FERO: Ferroxidase | 4 Fe2+ + 4 proton + O2 -> 4 Fe3+ + 2 Water | cytosol | 1.16.3.1 | SEEEL909_RS28150 | -
GTPCII: GTP cyclohydrolase II | GTP + 3 Water -> 2,5-Diamino-6-hydroxy-4-(5-phosphoribosylamino)-pyrimidine + Formate + 2 proton + Diphosphate | cytosol | 3.5.4.25 | 925132.3.1242.peg | -
DHPPDA: diaminohydroxyphosphoribosylaminopyrimidine deaminase | 2,5-Diamino-6-hydroxy-4-(5-phosphoribosylamino)-pyrimidine + Water + proton -> 5-Amino-6-(5-phosphoribosylamino)uracil + Ammonium | cytosol | 3.5.4.26 | SEEEL909_RS45045 and SEEEL909_RS45045 | -
GTPDPK: GTP diphosphokinase | ATP + GTP -> AMP + Guanosine 3-diphosphate 5-triphosphate + proton | cytosol | 2.7.6.5 | SEEEL909_RS36585 or SEEEL909_RS41015 | -
NTD5_a: 5-Nucleotidase (dTMP) | Water + NMN -> hydrogenphosphate + N-Ribosylnicotinamide | cytosol | 3.1.3.35, 3.1.3.5, 3.1.3.89 | (SEEEL909_RS42475 or SEEEL909_RS33715) or SEEEL909_RS40350 | -